NT5021 (franciscozorrilla/melanie_screen_GEMs): Oxidative Phosphorylation
Organism: an organism or community that the file does not name
37 reactions and 27 genes.
The model file names no subsystems; reactions are grouped by the subsystem or pathway that their identifiers have in BiGG, VMH, KEGG or MetaCyc, so a group may be only a fragment of its pathway.

1. ATP synthase (four protons for one ATP) (periplasm), EC 3.6.3.14
   ADP [cytosol] + Phosphate [cytosol] + 4 H+ [periplasm] => ATP [cytosol] + 3 H+ [cytosol] + H2O [cytosol]
   Genes: (NZ_AP021898_1_557 and NZ_AP021898_1_560) or (NZ_AP021898_1_558 and NZ_AP021898_1_560) or (NZ_AP021898_1_558 and NZ_AP021898_1_560 and NZ_AP021898_1_561) or (NZ_AP021898_1_557 and NZ_AP021898_1_558 and NZ_AP021898_1_560 and NZ_AP021898_1_561)

2. Calcium transport via ABC system, EC 3.6.3.8
   ATP [cytosol] + H2O [cytosol] + Calcium [extracellular space] => ADP [cytosol] + Calcium [cytosol] + H+ [cytosol] + Phosphate [cytosol]
   Genes: NZ_AP021898_1_228

3. Cytochrome oxidase bd (ubiquinol-8: 2 protons)
   2 H+ [cytosol] + 0.5 O2 [cytosol] + Ubiquinol-8 [cytosol] => H2O [cytosol] + Ubiquinone-8 [cytosol] + 2 H+ [extracellular space]
   Genes: NZ_AP021898_1_1878

4. Cytochrome oxidase bd (ubiquinol-8: 2 protons) (periplasm)
   2 H+ [cytosol] + 0.5 O2 [cytosol] + Ubiquinol-8 [cytosol] => H2O [cytosol] + Ubiquinone-8 [cytosol] + 2 H+ [periplasm]
   Genes: NZ_AP021898_1_1878 or NZ_AP021898_1_1879

5. Hydrogenase (ubiquinone-8: 2 protons)
   2 H+ [cytosol] + H2 [cytosol] + Ubiquinone-8 [cytosol] => Ubiquinol-8 [cytosol] + 2 H+ [extracellular space]
   Genes: NZ_AP021898_1_2314 and NZ_AP021898_1_2315 and NZ_AP021898_1_2316

6. Hydrogenase (ubiquinone-8: 2 protons) (periplasm)
   2 H+ [cytosol] + H2 [cytosol] + Ubiquinone-8 [cytosol] => Ubiquinol-8 [cytosol] + 2 H+ [periplasm]
   Genes: (NZ_AP021898_1_2314 and NZ_AP021898_1_2315) or (NZ_AP021898_1_2314 and NZ_AP021898_1_2316) or (NZ_AP021898_1_2314 and NZ_AP021898_1_2315 and NZ_AP021898_1_2316)

7. NADH dehydrogenase (ubiquinone-8 & 3 protons), EC 1.6.5.3
   4 H+ [cytosol] + NADH [cytosol] + Ubiquinone-8 [cytosol] => NAD+ [cytosol] + Ubiquinol-8 [cytosol] + 3 H+ [extracellular space]
   Genes: NZ_AP021898_1_1791 and NZ_AP021898_1_1795 and NZ_AP021898_1_1796 and NZ_AP021898_1_1799 and NZ_AP021898_1_2348

8. NADH dehydrogenase (ubiquinone-8 & 3 protons) (periplasm), EC 1.6.5.3
   4 H+ [cytosol] + NADH [cytosol] + Ubiquinone-8 [cytosol] => NAD+ [cytosol] + Ubiquinol-8 [cytosol] + 3 H+ [periplasm]
   Genes: (NZ_AP021898_1_1791 and NZ_AP021898_1_1792 and NZ_AP021898_1_1796 and NZ_AP021898_1_1799 and NZ_AP021898_1_2348) or (NZ_AP021898_1_1791 and NZ_AP021898_1_1795 and NZ_AP021898_1_1796 and NZ_AP021898_1_1799 and NZ_AP021898_1_2348)

9. NADH2r
   H+ + NADH + Ubiquinone => NAD+ + Ubiquinol  (cytosol)
   Genes: NZ_AP021898_1_1793 and NZ_AP021898_1_1794 and NZ_AP021898_1_1799 and NZ_AP021898_1_2348

10. NADH dehydrogenase (ubiquinone-8 )
   H+ + NADH + Ubiquinone-8 => NAD+ + Ubiquinol-8  (cytosol)
   Genes: NZ_AP021898_1_1791 or (NZ_AP021898_1_1793 and NZ_AP021898_1_1794 and NZ_AP021898_1_1799 and NZ_AP021898_1_2348)

11. NADPH Quinone Reductase (Ubiquinone-8)
   H+ + NADPH + Ubiquinone-8 => NADP+ + Ubiquinol-8  (cytosol)
   Genes: NZ_AP021898_1_1995

12. Nitrite Reductase (NADH), EC 1.7.1.4
   5 H+ + 3 NADH + Nitrite => 2 H2O + 3 NAD+ + Ammonium  (cytosol)

13. Thioredoxin reductase (NADPH), EC 1.8.1.9
   H+ + NADPH + Oxidized thioredoxin => NADP+ + Reduced thioredoxin  (cytosol)
   Genes: NZ_AP021898_1_1012 or NZ_AP021898_1_1385 or (NZ_AP021898_1_1012 and NZ_AP021898_1_1385)

14. CYO1a
   2 H+ [cytosol] + 2 Ferricytochrome c [cytosol] + Ubiquinol [cytosol] => 2 H+ [extracellular space] + 2 Ferrocytochrome c C42H53FeN8O6S2 [cytosol] + Ubiquinone [cytosol]

15. CYO1b
   0.5 O2 + 2 Ferrocytochrome c C42H53FeN8O6S2 => H2O + 2 Ferricytochrome c  (cytosol)

16. Cytochrome oxidase bd (menaquinol-8: 2 protons) (periplasm)
   2 H+ [cytosol] + Menaquinol 8 [cytosol] + 0.5 O2 [cytosol] => H2O [cytosol] + Menaquinone 8 [cytosol] + 2 H+ [periplasm]
   Genes: NZ_AP021898_1_1878 or (NZ_AP021898_1_1878 and NZ_AP021898_1_1879 and NZ_AP021898_1_2369)

17. Hydrogenase (menaquinone8: 2 protons) (periplasm)
   2 H+ [cytosol] + H2 [cytosol] + Menaquinone 8 [cytosol] => Menaquinol 8 [cytosol] + 2 H+ [periplasm]
   Genes: (NZ_AP021898_1_2314 and NZ_AP021898_1_2315) or (NZ_AP021898_1_2314 and NZ_AP021898_1_2316) or (NZ_AP021898_1_2314 and NZ_AP021898_1_2315 and NZ_AP021898_1_2316)

18. L-Lactate dehydrogenase (menaquinone), EC 1.1.2.3
   L-Lactate + Menaquinone 8 => Menaquinol 8 + Pyruvate  (cytosol)

19. Pyruvate oxidase
   H2O + Pyruvate + Ubiquinone-8 => Acetate + CO2 + Ubiquinol-8  (cytosol)
   Genes: NZ_AP021898_1_224

20. NADH dehydrogenase (menaquinone-8 & 0 protons)
   H+ + Menaquinone 8 + NADH => Menaquinol 8 + NAD+  (cytosol)
   Genes: NZ_AP021898_1_1793 and NZ_AP021898_1_1794 and NZ_AP021898_1_1799 and NZ_AP021898_1_2348

21. NADH dehydrogenase (menaquinone-8 & 3 protons) (periplasm), EC 1.6.5.3
   4 H+ [cytosol] + Menaquinone 8 [cytosol] + NADH [cytosol] => Menaquinol 8 [cytosol] + NAD+ [cytosol] + 3 H+ [periplasm]
   Genes: (NZ_AP021898_1_1791 and NZ_AP021898_1_1792 and NZ_AP021898_1_1797 and NZ_AP021898_1_1801) or (NZ_AP021898_1_1791 and NZ_AP021898_1_1795 and NZ_AP021898_1_1796 and NZ_AP021898_1_1799 and NZ_AP021898_1_2348) or (NZ_AP021898_1_1669 and NZ_AP021898_1_1791 and NZ_AP021898_1_1792 and NZ_AP021898_1_1793 and NZ_AP021898_1_1794 and NZ_AP021898_1_1795 and NZ_AP021898_1_1797 and NZ_AP021898_1_1799 and NZ_AP021898_1_1801 and NZ_AP021898_1_2348 and NZ_AP021898_1_2349)

22. NADH dehydrogenase (menaquinone-8 & 2 protons), EC 1.6.5.3
   3 H+ [cytosol] + Menaquinone 8 [cytosol] + NADH [cytosol] => Menaquinol 8 [cytosol] + NAD+ [cytosol] + 2 H+ [extracellular space]
   Genes: NZ_AP021898_1_1791 and NZ_AP021898_1_1795 and NZ_AP021898_1_1796 and NZ_AP021898_1_1799 and NZ_AP021898_1_2348

23. NADPH Quinone Reductase (Menaquinone-8)
   H+ + Menaquinone 8 + NADPH => Menaquinol 8 + NADP+  (cytosol)
   Genes: NZ_AP021898_1_1995

24. Cytochrome oxidase bd (plastocianine-8  2 protons) (periplasm)
   0.5 O2 + Plastoquinol => H2O + Plastoquinone  (periplasm)

25. NAD(P)H dehydrogenase (plastoquinone-8 & 3 protons) (periplasm)
   4 H+ [cytosol] + NADPH [cytosol] + Plastoquinone [periplasm] => NADP+ [cytosol] + 3 H+ [periplasm] + Plastoquinol [periplasm]
   Genes: NZ_AP021898_1_1791 or (NZ_AP021898_1_1791 and NZ_AP021898_1_1792) or (NZ_AP021898_1_1791 and NZ_AP021898_1_2348) or (NZ_AP021898_1_1791 and NZ_AP021898_1_1792 and NZ_AP021898_1_2348)

26. NAD(P)H dehydrogenase (plastoquinone-8 & 3 protons) (periplasm)
   4 H+ [cytosol] + NADH [cytosol] + Plastoquinone [periplasm] => NAD+ [cytosol] + 3 H+ [periplasm] + Plastoquinol [periplasm]
   Genes: NZ_AP021898_1_1791 or (NZ_AP021898_1_1791 and NZ_AP021898_1_1792) or (NZ_AP021898_1_1791 and NZ_AP021898_1_2348) or (NZ_AP021898_1_1791 and NZ_AP021898_1_1792 and NZ_AP021898_1_2348)

27. Dimethyl sulfoxide reductase (Demethylmenaquinol 8)
   2-Demethylmenaquinol 8 [cytosol] + Dimethyl sulfoxide [extracellular space] => 2-Demethylmenaquinone 8 [cytosol] + Dimethyl sulfide [extracellular space] + H2O [extracellular space]

28. Hydrogenase (Demethylmenaquinone-8: 2 protons), EC 1.18.99.1
   2-Demethylmenaquinone 8 [cytosol] + 2 H+ [cytosol] + H2 [cytosol] => 2-Demethylmenaquinol 8 [cytosol] + 2 H+ [extracellular space]
   Genes: NZ_AP021898_1_2314 and NZ_AP021898_1_2315 and NZ_AP021898_1_2316

29. Dimethyl sulfoxide reductase (Demethylmenaquinol 8) (periplasm)
   2-Demethylmenaquinol 8 [cytosol] + Dimethyl sulfoxide [periplasm] => 2-Demethylmenaquinone 8 [cytosol] + Dimethyl sulfide [periplasm] + H2O [periplasm]

30. Hydrogenase (Demethylmenaquinone-8: 2 protons) (periplasm), EC 1.18.99.1
   2-Demethylmenaquinone 8 [cytosol] + 2 H+ [cytosol] + H2 [cytosol] => 2-Demethylmenaquinol 8 [cytosol] + 2 H+ [periplasm]
   Genes: (NZ_AP021898_1_2314 and NZ_AP021898_1_2315) or (NZ_AP021898_1_2314 and NZ_AP021898_1_2316) or (NZ_AP021898_1_2314 and NZ_AP021898_1_2315 and NZ_AP021898_1_2316)

31. Tetrathionate Dehydrogenase Demethylmenaquinol 8 periplasm
   2-Demethylmenaquinol 8 [cytosol] + Tetrathionate [periplasm] => 2-Demethylmenaquinone 8 [cytosol] + 2 H+ [periplasm] + 2 Thiosulfate [periplasm]

32. NADH dehydrogenase (demethylmenaquinone-8 & 3 protons) (periplasm), EC 1.6.5.3
   2-Demethylmenaquinone 8 [cytosol] + 4 H+ [cytosol] + NADH [cytosol] => 2-Demethylmenaquinol 8 [cytosol] + NAD+ [cytosol] + 3 H+ [periplasm]
   Genes: NZ_AP021898_1_1791 and NZ_AP021898_1_1795 and NZ_AP021898_1_1796 and NZ_AP021898_1_1799 and NZ_AP021898_1_2348

33. Trimethylamine N-oxide reductase (demethylmenaquinol 8)
   2-Demethylmenaquinol 8 [cytosol] + H+ [extracellular space] + Trimethylamine N-oxide [extracellular space] => 2-Demethylmenaquinone 8 [cytosol] + H2O [extracellular space] + Trimethylamine [extracellular space]

34. NADH dehydrogenase (demethylmenaquinone-8 & 2.8 protons), EC 1.6.5.3
   2-Demethylmenaquinone 8 [cytosol] + 3.8 H+ [cytosol] + NADH [cytosol] => 2-Demethylmenaquinol 8 [cytosol] + NAD+ [cytosol] + 2.8 H+ [extracellular space]
   Genes: NZ_AP021898_1_1791 and NZ_AP021898_1_1795 and NZ_AP021898_1_1796 and NZ_AP021898_1_1799 and NZ_AP021898_1_2348

35. Thiosulfate Dehydrogenase Demethylmenaquinol 8  periplasm
   2-Demethylmenaquinol 8 [cytosol] + 2 H+ [periplasm] + Thiosulfate [periplasm] => 2-Demethylmenaquinone 8 [cytosol] + 2 H+ [cytosol] + Hydrogen sulfide [periplasm] + Sulfite [periplasm]

36. NADH dehydrogenase (demethylmenaquinone-8 & 0 protons)
   2-Demethylmenaquinone 8 + H+ + NADH => 2-Demethylmenaquinol 8 + NAD+  (cytosol)
   Genes: NZ_AP021898_1_1793 and NZ_AP021898_1_1794 and NZ_AP021898_1_1799 and NZ_AP021898_1_2348

37. NADPH Quinone Reductase (2-Demethylmenaquinone-8)
   2-Demethylmenaquinone 8 + H+ + NADPH => 2-Demethylmenaquinol 8 + NADP+  (cytosol)
   Genes: NZ_AP021898_1_1995

Genes: NZ_AP021898_1_557, NZ_AP021898_1_560, NZ_AP021898_1_558, NZ_AP021898_1_561, NZ_AP021898_1_228, NZ_AP021898_1_1878, NZ_AP021898_1_1879, NZ_AP021898_1_2369, NZ_AP021898_1_2314, NZ_AP021898_1_2315, NZ_AP021898_1_2316, NZ_AP021898_1_1793, NZ_AP021898_1_1794, NZ_AP021898_1_1799, NZ_AP021898_1_2348, NZ_AP021898_1_1791, NZ_AP021898_1_1795, NZ_AP021898_1_1796, NZ_AP021898_1_1792, NZ_AP021898_1_1797, NZ_AP021898_1_1801, NZ_AP021898_1_1669, NZ_AP021898_1_2349, NZ_AP021898_1_1995, NZ_AP021898_1_224, NZ_AP021898_1_1012, NZ_AP021898_1_1385